AGORA2 Escherichia coli KTE235: Glycerophospholipid metabolism (part 2 of 2)
Organism: Escherichia coli KTE235
207 reactions and 75 genes.

106. anteisoheptadecanoyl-phosphatidylserine decarboxylase (PSDAI17), EC 4.1.1.65
   H+ + Phosphatidylserine (14-methyl-hexadecanoyl, anteiso-C17) => CO2 + Phosphatidylethanolamine (14-methyl-hexadecanoyl, anteiso-C17)  (cytosol)
   Genes: A195_RS04280

107. isotetradecanoyl-glycerol-3-phosphate O-acyltransferase (G3PATI14), EC 2.3.1.15
   Glycerol 3-phosphate + H+ + fa1coa,Iso-C14:0 CoA Isotetradecanoyl-CoA => 1-isotetradecanoyl-sn-glycerol 3-phosphate (12-methyl-tridecanoyl, iso-C14) + CoA  (cytosol)
   Genes: (WP_001272796.1 or A195_RS04850) or (A195_RS09900 and A195_RS21005)

108. isotetradecanoyl-1-acylglycerol-3-phosphate O-acyltransferase (ACOAAGPATI14), EC 2.3.1.51
   1-isotetradecanoyl-sn-glycerol 3-phosphate (12-methyl-tridecanoyl, iso-C14) + fa1coa,Iso-C14:0 CoA Isotetradecanoyl-CoA => CoA + H+ + 1,2-diisotetradecanoyl-sn-glycerol 3-phosphate (12-methyl-tridecanoyl, iso-C14)  (cytosol)
   Genes: WP_001309817.1 or A195_RS10095 or WP_000965712.1

109. isotetradecanoyl-phosphatidate cytidylyltransferase (DASYNI14), EC 2.7.7.41
   CTP + H+ + 1,2-diisotetradecanoyl-sn-glycerol 3-phosphate (12-methyl-tridecanoyl, iso-C14) => CDP-1,2-diisotetradecanoylglycerol (12-methyl-tridecanoyl, iso-C14) + Diphosphate  (cytosol)
   Genes: A195_RS02100 or WP_000922446.1 or A195_RS19140

110. isotetradecanoyl-CDPdiacylglycerolsn-glycerol-3-phosphate 3-phosphatidyltransferase (PGSAI14), EC 2.7.8.5
   CDP-1,2-diisotetradecanoylglycerol (12-methyl-tridecanoyl, iso-C14) + Glycerol 3-phosphate => CMP + H+ + Phosphatidylglycerophosphate (12-methyltridecanoyl, iso-C14)  (cytosol)
   Genes: A195_RS16515 or WP_001160187.1 or A195_RS19145

111. isotetradecanoyl-Phosphatidylglycerophosphate phosphohydrolase (PGPPI14), EC 3.1.3.27
   H2O + Phosphatidylglycerophosphate (12-methyltridecanoyl, iso-C14) => Phosphatidylglycerol (12-methyltridecanoyl, iso-C14) + phosphate  (cytosol)
   Genes: (WP_000154043.1 or A195_RS00735) or (A195_RS19490 or WP_001256552.1)

112. isotetradecanoyl-CDPdiacylglycerol-serine O-phosphatidyltransferase (PSSAI14), EC 2.7.8.8
   CDP-1,2-diisotetradecanoylglycerol (12-methyl-tridecanoyl, iso-C14) + L-serine => CMP + H+ + Phosphatidylserine (12-methyl-tridecanoyl, iso-C14)  (cytosol)
   Genes: A195_RS12830

113. isotetradecanoyl-phosphatidylserine decarboxylase (PSDI14), EC 4.1.1.65
   H+ + Phosphatidylserine (12-methyl-tridecanoyl, iso-C14) => CO2 + Phosphatidylethanolamine (12-methyl-tridecanoyl, iso-C14)  (cytosol)
   Genes: A195_RS04280

114. isopentadecanoyl-glycerol-3-phosphate O-acyltransferase (G3PATI15), EC 2.3.1.15
   Glycerol 3-phosphate + H+ + fa3coa,Iso-C15:0 CoA Isopentadecanoyl-CoA => 1-isopentadecanoyl-sn-glycerol 3-phosphate (13-methyl-tetradecanoyl, iso-C15) + CoA  (cytosol)
   Genes: (A195_RS04850 or WP_001272796.1) or (A195_RS09900 and A195_RS21005)

115. isopentadecanoyl-1-acylglycerol-3-phosphate O-acyltransferase (ACOAAGPATI15), EC 2.3.1.51
   1-isopentadecanoyl-sn-glycerol 3-phosphate (13-methyl-tetradecanoyl, iso-C15) + fa3coa,Iso-C15:0 CoA Isopentadecanoyl-CoA => CoA + H+ + 1,2-diisopentadecanoyl-sn-glycerol 3-phosphate (13-methyl-tetradecanoyl, iso-C15)  (cytosol)
   Genes: A195_RS10095 or WP_000965712.1 or WP_001309817.1

116. isopentadecanoyl-phosphatidate cytidylyltransferase (DASYNI15), EC 2.7.7.41
   CTP + H+ + 1,2-diisopentadecanoyl-sn-glycerol 3-phosphate (13-methyl-tetradecanoyl, iso-C15) => CDP-1,2-diisopentadecanoylglycerol (13-methyl-tetradecanoyl, iso-C15) + Diphosphate  (cytosol)
   Genes: A195_RS02100 or WP_000922446.1 or A195_RS19140

117. isopentadecanoyl-CDPdiacylglycerolsn-glycerol-3-phosphate 3-phosphatidyltransferase (PGSAI15), EC 2.7.8.5
   CDP-1,2-diisopentadecanoylglycerol (13-methyl-tetradecanoyl, iso-C15) + Glycerol 3-phosphate => CMP + H+ + Phosphatidylglycerophosphate (13-methyltetradecanoyl, iso-C15)  (cytosol)
   Genes: A195_RS16515 or A195_RS19145 or WP_001160187.1

118. isopentadecanoyl-Phosphatidylglycerophosphate phosphohydrolase (PGPPI15), EC 3.1.3.27
   H2O + Phosphatidylglycerophosphate (13-methyltetradecanoyl, iso-C15) => Phosphatidylglycerol (13-methyltetradecanoyl, iso-C15) + phosphate  (cytosol)
   Genes: (A195_RS00735 or WP_000154043.1) or (A195_RS19490 or WP_001256552.1)

119. isopentadecanoyl-CDPdiacylglycerol-serine O-phosphatidyltransferase (PSSAI15), EC 2.7.8.8
   CDP-1,2-diisopentadecanoylglycerol (13-methyl-tetradecanoyl, iso-C15) + L-serine => CMP + H+ + Phosphatidylserine (13-methyl-tetradecanoyl, iso-C15)  (cytosol)
   Genes: A195_RS12830

120. isopentadecanoyl-phosphatidylserine decarboxylase (PSDI15), EC 4.1.1.65
   H+ + Phosphatidylserine (13-methyl-tetradecanoyl, iso-C15) => CO2 + Phosphatidylethanolamine (13-methyl-tetradecanoyl, iso-C15)  (cytosol)
   Genes: A195_RS04280

121. isohexadecanoyl-glycerol-3-phosphate O-acyltransferase (G3PATI16), EC 2.3.1.15
   Glycerol 3-phosphate + H+ + fa6coa,Iso-C16:0 CoA Isohexadecanoyl-CoA => 1-isohexadecanoyl-sn-glycerol 3-phosphate (14-methyl-pentadecanoyl, iso-C16) + CoA  (cytosol)
   Genes: (A195_RS04850 or WP_001272796.1) or (A195_RS09900 and A195_RS21005)

122. isohexadecanoyl-1-acylglycerol-3-phosphate O-acyltransferase (ACOAAGPATI16), EC 2.3.1.51
   1-isohexadecanoyl-sn-glycerol 3-phosphate (14-methyl-pentadecanoyl, iso-C16) + fa6coa,Iso-C16:0 CoA Isohexadecanoyl-CoA => CoA + H+ + 1,2-diisohexadecanoyl-sn-glycerol 3-phosphate (14-methyl-pentadecanoyl, iso-C16)  (cytosol)
   Genes: WP_000965712.1 or A195_RS10095 or WP_001309817.1

123. isohexadecanoyl-phosphatidate cytidylyltransferase (DASYNI16), EC 2.7.7.41
   CTP + H+ + 1,2-diisohexadecanoyl-sn-glycerol 3-phosphate (14-methyl-pentadecanoyl, iso-C16) => CDP-1,2-diisohexadecanoylglycerol (14-methyl-pentadecanoyl, iso-C16) + Diphosphate  (cytosol)
   Genes: A195_RS02100 or A195_RS19140 or WP_000922446.1

124. isohexadecanoyl-CDPdiacylglycerolsn-glycerol-3-phosphate 3-phosphatidyltransferase (PGSAI16), EC 2.7.8.5
   CDP-1,2-diisohexadecanoylglycerol (14-methyl-pentadecanoyl, iso-C16) + Glycerol 3-phosphate => CMP + H+ + Phosphatidylglycerophosphate (14-methylpentadecanoyl, iso-C16)  (cytosol)
   Genes: A195_RS16515 or WP_001160187.1 or A195_RS19145

125. isohexadecanoyl-Phosphatidylglycerophosphate phosphohydrolase (PGPPI16), EC 3.1.3.27
   H2O + Phosphatidylglycerophosphate (14-methylpentadecanoyl, iso-C16) => Phosphatidylglycerol (14-methylpentadecanoyl, iso-C16) + phosphate  (cytosol)
   Genes: (WP_000154043.1 or A195_RS00735) or (WP_001256552.1 or A195_RS19490)

126. isohexadecanoyl-CDPdiacylglycerol-serine O-phosphatidyltransferase (PSSAI16), EC 2.7.8.8
   CDP-1,2-diisohexadecanoylglycerol (14-methyl-pentadecanoyl, iso-C16) + L-serine => CMP + H+ + Phosphatidylserine (14-methyl-pentadecanoyl, iso-C16)  (cytosol)
   Genes: A195_RS12830

127. isohexadecanoyl-phosphatidylserine decarboxylase (PSDI16), EC 4.1.1.65
   H+ + Phosphatidylserine (14-methyl-pentadecanoyl, iso-C16) => CO2 + Phosphatidylethanolamine (14-methyl-pentadecanoyl, iso-C16)  (cytosol)
   Genes: A195_RS04280

128. isoheptadecanoyl-glycerol-3-phosphate O-acyltransferase (G3PATI17), EC 2.3.1.15
   Glycerol 3-phosphate + fa11coa, Iso-C17:0 CoA Isoheptadecanoyl-CoA => 1-isoheptadecanoyl-sn-glycerol 3-phosphate (15-methyl-hexadecanoyl, iso-C17) + CoA  (cytosol)
   Genes: (WP_001272796.1 or A195_RS04850) or (A195_RS09900 and A195_RS21005)

129. isoheptadecanoyl-1-acylglycerol-3-phosphate O-acyltransferase (ACOAAGPATI17), EC 2.3.1.51
   1-isoheptadecanoyl-sn-glycerol 3-phosphate (15-methyl-hexadecanoyl, iso-C17) + fa11coa, Iso-C17:0 CoA Isoheptadecanoyl-CoA => CoA + 1,2-diisoheptadecanoyl-sn-glycerol 3-phosphate (15-methyl-hexadecanoyl, iso-C17)  (cytosol)
   Genes: WP_000965712.1 or A195_RS10095 or WP_001309817.1

130. isoheptadecanoyl-phosphatidate cytidylyltransferase (DASYNI17), EC 2.7.7.41
   CTP + H+ + 1,2-diisoheptadecanoyl-sn-glycerol 3-phosphate (15-methyl-hexadecanoyl, iso-C17) => CDP-1,2-diisoheptadecanoylglycerol (15-methyl-hexadecanoyl, iso-C17) + Diphosphate  (cytosol)
   Genes: WP_000922446.1 or A195_RS19140 or A195_RS02100

131. isoheptadecanoyl-CDPdiacylglycerolsn-glycerol-3-phosphate 3-phosphatidyltransferase (PGSAI17), EC 2.7.8.5
   CDP-1,2-diisoheptadecanoylglycerol (15-methyl-hexadecanoyl, iso-C17) + Glycerol 3-phosphate => CMP + H+ + Phosphatidylglycerophosphate (15-methyl-hexadecanoyl, iso-C17)  (cytosol)
   Genes: A195_RS16515 or WP_001160187.1 or A195_RS19145

132. isoheptadecanoyl-Phosphatidylglycerophosphate phosphohydrolase (PGPPI17), EC 3.1.3.27
   H2O + Phosphatidylglycerophosphate (15-methyl-hexadecanoyl, iso-C17) => Phosphatidylglycerol (15-methyl-hexadecanoyl, iso-C17) + phosphate  (cytosol)
   Genes: (A195_RS00735 or WP_000154043.1) or (A195_RS19490 or WP_001256552.1)

133. isoheptadecanoyl-CDPdiacylglycerol-serine O-phosphatidyltransferase (PSSAI17), EC 2.7.8.8
   CDP-1,2-diisoheptadecanoylglycerol (15-methyl-hexadecanoyl, iso-C17) + L-serine => CMP + H+ + Phosphatidylserine (15-methyl-hexadecanoyl, iso-C17)  (cytosol)
   Genes: A195_RS12830

134. isoheptadecanoyl-phosphatidylserine decarboxylase (PSDI17), EC 4.1.1.65
   H+ + Phosphatidylserine (15-methyl-hexadecanoyl, iso-C17) => CO2 + Phosphatidylethanolamine (15-methyl-hexadecanoyl, iso-C17)  (cytosol)
   Genes: A195_RS04280

135. glycerol-3-phosphate cytidylyltransferase (G3PCT), EC 2.7.7.39
   CTP + Glycerol 3-phosphate + H+ => CDPglycerol + Diphosphate  (cytosol)
   Genes: A195_RS01640 or WP_000859527.1

136. Glycerol-3-Phosphate Dehydrogenase (NAD) (G3PD1), EC 1.1.1.94
   Glycerol 3-phosphate + NAD+ <=> Dihydroxyacetone phosphate + H+ + NADH  (cytosol)
   Genes: A195_RS07060 or A195_RS07060

137. Alkaline Phosphatase (ALKP), EC 3.1.3.1
   Dihydroxyacetone phosphate + H2O => glycerone + phosphate  (cytosol)
   Genes: (WP_000814390.1 or A195_RS00910) or WP_000114248.1

138. Acyl-CoA:glycerone-phosphate O-acyltransferase (GPOAT)
   Acyl coenzyme A + Dihydroxyacetone phosphate <=> 1-acylglycerone 3-phosphate(2-) + CoA + H+  (cytosol)
   Genes: A195_RS05025 or WP_001122787.1

139. glycerol-3-phosphate dehydrogenase (NADP) (G3PD2), EC 1.1.1.94
   Glycerol 3-phosphate + NADP+ => Dihydroxyacetone phosphate + H+ + NADPH  (cytosol)
   Genes: A195_RS07060 or A195_RS07060

140. glycerol-3-phosphate dehydrogenase (ubiquinone-8) (G3PD5), EC 1.1.99.5
   Glycerol 3-phosphate + Ubiquinone-8 => Dihydroxyacetone phosphate + Ubiquinol-8  (cytosol)
   Genes: WP_000448129.1

141. glycerol-3-phosphate dehydrogenase (menaquinone-8) (G3PD6), EC 1.1.99.5
   Glycerol 3-phosphate + Menaquinone 8 => Dihydroxyacetone phosphate + Menaquinol 8  (cytosol)
   Genes: A195_RS08220 or (A195_RS14695 and (A195_RS14690 or WP_001209956.1))

142. glycerol-3-phosphate dehydrogenase (demethylmenaquinone-8) (G3PD7), EC 1.1.99.5
   2-Demethylmenaquinone 8 + Glycerol 3-phosphate => 2-Demethylmenaquinol 8 + Dihydroxyacetone phosphate  (cytosol)
   Genes: A195_RS08220 or ((WP_001209956.1 or A195_RS14690) and A195_RS14695)

143. glycerol 3 phosphate dehydrogenase FAD irreversible (G3PD8i)
   FAD + Glycerol 3-phosphate => Dihydroxyacetone phosphate + FADH2  (cytosol)
   Genes: (WP_001209956.1 or A195_RS14690) or A195_RS08220 or A195_RS14695 or WP_000448129.1

144. Phosphatidylserine syntase (n-C14:0) (PSSA140), EC 2.7.8.8
   CDP-1,2-ditetradecanoylglycerol + L-serine => CMP + H+ + phosphatidylserine (ditetradecanoyl, n-C14:0)  (cytosol)
   Genes: A195_RS12830

145. Phosphatidylserine decarboxylase (n-C14:0) (PSD140), EC 4.1.1.65
   H+ + phosphatidylserine (ditetradecanoyl, n-C14:0) => CO2 + phosphatidylethanolamine (ditetradecanoyl, n-C14:0)  (cytosol)
   Genes: A195_RS04280

146. N-Acyl-L-amino-acid amidohydrolase (ALAAH)
   N-Acyl-L-amino acid + H2O <=> R total + H+ + L-2-Amino acid  (cytosol)
   Genes: WP_001277792.1

147. 6-carboxyhexanoate-CoA ligase (CHCOAL), EC 6.2.1.14
   ATP + CoA + Pimelate => AMP + Pimeloyl-CoA + Diphosphate  (cytosol)

148. diacylglycerol kinase (n-C12:0) (DAGK120), EC 2.7.1.107
   1,2-Diacyl-sn-glycerol (didodecanoyl, n-C12:0) + ATP => ADP + H+ + 1,2-didodecanoyl-sn-glycerol 3-phosphate  (cytosol)
   Genes: WP_000002913.1 or A195_RS04845

149. diacylglycerol kinase (n-C14:0) (DAGK140), EC 2.7.1.107
   1,2-Diacyl-sn-glycerol (ditetradecanoyl, n-C14:0) + ATP => ADP + H+ + 1,2-ditetradecanoyl-sn-glycerol 3-phosphate  (cytosol)
   Genes: WP_000002913.1 or A195_RS04845

150. diacylglycerol kinase (n-C14:1) (DAGK141), EC 2.7.1.107
   1,2-Diacyl-sn-glycerol (ditetradec-7-enoyl, n-C14:1) + ATP => ADP + H+ + 1,2-ditetradec-7-enoyl-sn-glycerol 3-phosphate  (cytosol)
   Genes: A195_RS04845 or WP_000002913.1

151. diacylglycerol kinase (n-C16:0) (DAGK160), EC 2.7.1.107
   1,2-Diacyl-sn-glycerol (dihexadecanoyl, n-C16:0) + ATP => ADP + H+ + 1,2-dihexadecanoyl-sn-glycerol 3-phosphate  (cytosol)
   Genes: A195_RS04845 or WP_000002913.1

152. diacylglycerol kinase (n-C16:1) (DAGK161), EC 2.7.1.107
   1,2-Diacyl-sn-glycerol (dihexadec-9-enoyl, n-C16:1) + ATP => ADP + H+ + 1,2-dihexadec-9-enoyl-sn-glycerol 3-phosphate  (cytosol)
   Genes: A195_RS04845 or WP_000002913.1

153. diacylglycerol kinase (n-C18:0) (DAGK180), EC 2.7.1.107
   1,2-Diacyl-sn-glycerol (dioctadecanoyl, n-C18:0) + ATP => ADP + H+ + 1,2-dioctadecanoyl-sn-glycerol 3-phosphate  (cytosol)
   Genes: A195_RS04845 or WP_000002913.1

154. diacylglycerol kinase (n-C18:1) (DAGK181), EC 2.7.1.107
   1,2-Diacyl-sn-glycerol (dioctadec-11-enoyl, n-C18:1) + ATP => ADP + H+ + 1,2-dioctadec-11-enoyl-sn-glycerol 3-phosphate  (cytosol)
   Genes: WP_000002913.1 or A195_RS04845

155. Ethanolamine-Phosphate Cytidylyltransferase (EPCTX), EC 2.7.7.14
   (2-Aminoethyl)phosphonate + CTP + H+ => CMP-2-aminoethylphosphonate + Diphosphate  (cytosol)
   Genes: A195_RS23425

156. Glycerophosphodiester Phosphodiesterase (Glycerophosphocholine) (GPDDA1), EC 3.1.4.2, 3.1.4.46
   sn-Glycero-3-phosphocholine + H2O => Choline + Glycerol 3-phosphate + H+  (cytosol)
   Genes: (A195_RS08090 or WP_000779113.1 or WP_000073586.1) or A195_RS14705

157. Choline dehydrogenase (NADP) (CHOLDH)
   Choline + NADP+ <=> betaine aldehyde + H+ + NADPH  (cytosol)
   Genes: WP_001362455.1 or A195_RS18785 or WP_001058802.1 or WP_000645191.1 or A195_RS01145 or A195_RS07165 or A195_RS03760 or A195_RS19680

158. Phosphatidylcholine:Sterol O-Acyltransferase (HMR_0634), EC 2.3.1.43
   cholesterol + Phosphatidylcholine => lysophosphatidylcholine + cholesterol ester  (cytosol)
   Genes: WP_000118805.1 or A195_RS22510

159. Lysolecithin 2,3-acylmutase (LPCHOL23AM)
   2-Acyl-Sn-Glycero-3-Phosphocholine <=> lysophosphatidylcholine  (cytosol)
   Genes: A195_RS09320 or WP_000071137.1

160. anteisoheptadecanoyl-Diacylglycerol kinase (IAHDGK), EC 2.7.1.107
   1,2-Dianteisoheptadecanoyl-sn-glycerol + ATP => ADP + H+ + 1,2-dianteisoheptadecanoyl-sn-glycerol 3-phosphate (14-methyl-hexadecanoyl, anteiso-C17)  (cytosol)
   Genes: WP_000002913.1 or A195_RS04845

161. anteisopentadecanoyl-Diacylglycerol kinase (IAPDGK), EC 2.7.1.107
   1,2-Dianteisopentadecanoyl-sn-glycerol + ATP => ADP + H+ + 1,2-dianteisopentadecanoyl-sn-glycerol 3-phosphate (12-methyl-tetradecanoyl, anteiso-C15)  (cytosol)
   Genes: A195_RS04845 or WP_000002913.1

162. isoheptadecanoyl-Diacylglycerol kinase (IHDGK), EC 2.7.1.107
   1,2-Diisoheptadecanoyl-sn-glycerol + ATP => ADP + H+ + 1,2-diisoheptadecanoyl-sn-glycerol 3-phosphate (15-methyl-hexadecanoyl, iso-C17)  (cytosol)
   Genes: A195_RS04845 or WP_000002913.1

163. isohexadecanoyl-Diacylglycerol kinase (IHXDGK), EC 2.7.1.107
   1,2-Diisohexadecanoyl-sn-glycerol + ATP => ADP + H+ + 1,2-diisohexadecanoyl-sn-glycerol 3-phosphate (14-methyl-pentadecanoyl, iso-C16)  (cytosol)
   Genes: A195_RS04845 or WP_000002913.1

164. isopentadecanoyl-Diacylglycerol kinase (IPDGK), EC 2.7.1.107
   1,2-Diisopentadecanoyl-sn-glycerol + ATP => ADP + H+ + 1,2-diisopentadecanoyl-sn-glycerol 3-phosphate (13-methyl-tetradecanoyl, iso-C15)  (cytosol)
   Genes: A195_RS04845 or WP_000002913.1

165. isotetradecanoyl-Diacylglycerol kinase (ITDGK), EC 2.7.1.107
   1,2-Diisotetradecanoyl-sn-glycerol + ATP => ADP + H+ + 1,2-diisotetradecanoyl-sn-glycerol 3-phosphate (12-methyl-tridecanoyl, iso-C14)  (cytosol)
   Genes: WP_000002913.1 or A195_RS04845

166. Lysophospholipase L1 (2-acylglycerophosphoethanolamine, n-C12:0) (LPLIPAL1E120), EC 3.1.1.5
   1-Acyl-sn-glycero-3-phosphoethanolamine (n-C12:0) + H2O => laurate + sn-Glycero-3-phosphoethanolamine + H+  (cytosol)
   Genes: A195_RS05940 or WP_000487648.1

167. Glycerophosphodiester phosphodiesterase (Glycerophosphoethanolamine) (GPDDA2), EC 3.1.4.46
   sn-Glycero-3-phosphoethanolamine + H2O => Ethanolamine + Glycerol 3-phosphate + H+  (cytosol)
   Genes: (WP_000073586.1 or A195_RS08090 or WP_000779113.1) or A195_RS14705

168. Lysophospholipase L1 (2-acylglycerophosphoethanolamine, n-C14:0) (LPLIPAL1E140), EC 3.1.1.5
   1-Acyl-sn-glycero-3-phosphoethanolamine (n-C14:0) + H2O => sn-Glycero-3-phosphoethanolamine + H+ + tetradecanoate (n-C14:0)  (cytosol)
   Genes: A195_RS05940 or WP_000487648.1

169. Lysophospholipase L1 (2-acylglycerophosphoethanolamine, n-C14:1) (LPLIPAL1E141), EC 3.1.1.5
   1-Acyl-sn-glycero-3-phosphoethanolamine (n-C14:1) + H2O => sn-Glycero-3-phosphoethanolamine + H+ + tetradecenoate (n-C14:1)  (cytosol)
   Genes: WP_000487648.1 or A195_RS05940

170. Lysophospholipase L1 (2-acylglycerophosphoethanolamine, n-C16:0) (LPLIPAL1E160), EC 3.1.1.5
   1-Acyl-sn-glycero-3-phosphoethanolamine (n-C16:0) + H2O => sn-Glycero-3-phosphoethanolamine + H+ + Hexadecanoate (n-C16:0)  (cytosol)
   Genes: WP_000487648.1 or A195_RS05940

171. Lysophospholipase L1 (2-acylglycerophosphoethanolamine, n-C16:1) (LPLIPAL1E161), EC 3.1.1.5
   1-Acyl-sn-glycero-3-phosphoethanolamine (n-C16:1) + H2O => sn-Glycero-3-phosphoethanolamine + H+ + Hexadecenoate (n-C16:1)  (cytosol)
   Genes: A195_RS05940 or WP_000487648.1

172. Lysophospholipase L1 (2-acylglycerophosphoethanolamine, n-C18:0) (LPLIPAL1E180), EC 3.1.1.5
   1-Acyl-sn-glycero-3-phosphoethanolamine (n-C18:0) + H2O => sn-Glycero-3-phosphoethanolamine + H+ + octadecanoate (n-C18:0)  (cytosol)
   Genes: WP_000487648.1 or A195_RS05940

173. Lysophospholipase L1 (2-acylglycerophosphoethanolamine, n-C18:1) (LPLIPAL1E181), EC 3.1.1.5
   1-Acyl-sn-glycero-3-phosphoethanolamine (n-C18:1) + H2O => sn-Glycero-3-phosphoethanolamine + H+ + octadecenoate (n-C18:1)  (cytosol)
   Genes: WP_000487648.1 or A195_RS05940

174. Lysophospholipase L1 (2-acylglycerophosphoglycerol, n-C12:0) (LPLIPAL1G120), EC 3.1.1.5
   1-Acyl-sn-glycero-3-phosphoglycerol (n-C12:0) + H2O => laurate + Glycerophosphoglycerol + H+  (cytosol)
   Genes: A195_RS05940 or WP_000487648.1

175. Glycerophosphodiester phosphodiesterase (Glycerophosphoglycerol) (GPDDA4), EC 3.1.4.46
   Glycerophosphoglycerol + H2O => Glycerol 3-phosphate + Glycerol + H+  (cytosol)
   Genes: (WP_000073586.1 or WP_000779113.1 or A195_RS08090) or A195_RS14705

176. Lysophospholipase L1 (2-acylglycerophosphoglycerol, n-C14:0) (LPLIPAL1G140), EC 3.1.1.5
   1-Acyl-sn-glycero-3-phosphoglycerol (n-C14:0) + H2O => Glycerophosphoglycerol + H+ + tetradecanoate (n-C14:0)  (cytosol)
   Genes: WP_000487648.1 or A195_RS05940

177. Lysophospholipase L1 (2-acylglycerophosphoglycerol, n-C14:1) (LPLIPAL1G141), EC 3.1.1.5
   1-Acyl-sn-glycero-3-phosphoglycerol (n-C14:1) + H2O => Glycerophosphoglycerol + H+ + tetradecenoate (n-C14:1)  (cytosol)
   Genes: WP_000487648.1 or A195_RS05940

178. Lysophospholipase L1 (2-acylglycerophosphoglycerol, n-C16:0) (LPLIPAL1G160), EC 3.1.1.5
   1-Acyl-sn-glycero-3-phosphoglycerol (n-C16:0) + H2O => Glycerophosphoglycerol + H+ + Hexadecanoate (n-C16:0)  (cytosol)
   Genes: WP_000487648.1 or A195_RS05940

179. Lysophospholipase L1 (2-acylglycerophosphoglycerol, n-C16:1) (LPLIPAL1G161), EC 3.1.1.5
   1-Acyl-sn-glycero-3-phosphoglycerol (n-C16:1) + H2O => Glycerophosphoglycerol + H+ + Hexadecenoate (n-C16:1)  (cytosol)
   Genes: WP_000487648.1 or A195_RS05940

180. Lysophospholipase L1 (2-acylglycerophosphoglycerol, n-C18:0) (LPLIPAL1G180), EC 3.1.1.5
   1-Acyl-sn-glycero-3-phosphoglycerol (n-C18:0) + H2O => Glycerophosphoglycerol + H+ + octadecanoate (n-C18:0)  (cytosol)
   Genes: A195_RS05940 or WP_000487648.1

181. Lysophospholipase L1 (2-acylglycerophosphoglycerol, n-C18:1) (LPLIPAL1G181), EC 3.1.1.5
   1-Acyl-sn-glycero-3-phosphoglycerol (n-C18:1) + H2O => Glycerophosphoglycerol + H+ + octadecenoate (n-C18:1)  (cytosol)
   Genes: WP_000487648.1 or A195_RS05940

182. Lysophospholipase L2 (2-acylglycerophosphotidate, n-C12:0) (LPLIPAL2A120), EC 3.1.1.5
   2-dodecanoyl-sn-glycerol 3-phosphate + H2O => laurate + Glycerol 3-phosphate + 2 H+  (cytosol)
   Genes: A195_RS05940 or WP_000487648.1

183. Lysophospholipase L2 (2-acylglycerophosphotidate, n-C14:0) (LPLIPAL2A140), EC 3.1.1.5
   2-tetradecanoyl-sn-glycerol 3-phosphate + H2O => Glycerol 3-phosphate + 2 H+ + tetradecanoate (n-C14:0)  (cytosol)
   Genes: A195_RS05940 or WP_000487648.1

184. Lysophospholipase L2 (2-acylglycerophosphotidate, n-C14:1) (LPLIPAL2A141), EC 3.1.1.5
   2-tetradec-7-enoyl-sn-glycerol 3-phosphate + H2O => Glycerol 3-phosphate + 2 H+ + tetradecenoate (n-C14:1)  (cytosol)
   Genes: WP_000487648.1 or A195_RS05940

185. Lysophospholipase L2 (2-acylglycerophosphotidate, n-C16:0) (LPLIPAL2A160), EC 3.1.1.5
   2-hexadecanoyl-sn-glycerol 3-phosphate + H2O => Glycerol 3-phosphate + 2 H+ + Hexadecanoate (n-C16:0)  (cytosol)
   Genes: A195_RS05940 or WP_000487648.1

186. Lysophospholipase L2 (2-acylglycerophosphotidate, n-C16:1) (LPLIPAL2A161), EC 3.1.1.5
   2-hexadec-9-enoyl-sn-glycerol 3-phosphate + H2O => Glycerol 3-phosphate + 2 H+ + Hexadecenoate (n-C16:1)  (cytosol)
   Genes: A195_RS05940 or WP_000487648.1

187. Lysophospholipase L2 (2-acylglycerophosphotidate, n-C18:0) (LPLIPAL2A180), EC 3.1.1.5
   2-octadecanoyl-sn-glycerol 3-phosphate + H2O => Glycerol 3-phosphate + 2 H+ + octadecanoate (n-C18:0)  (cytosol)
   Genes: A195_RS05940 or WP_000487648.1

188. Lysophospholipase L2 (2-acylglycerophosphotidate, n-C18:1) (LPLIPAL2A181), EC 3.1.1.5
   2-octadec-11-enoyl-sn-glycerol 3-phosphate + H2O => Glycerol 3-phosphate + 2 H+ + octadecenoate (n-C18:1)  (cytosol)
   Genes: WP_000487648.1 or A195_RS05940

189. Lysophospholipase L2 (2-acylglycerophosphoethanolamine, n-C12:0) (LPLIPAL2E120), EC 3.1.1.5
   2-Acyl-sn-glycero-3-phosphoethanolamine (n-C12:0) + H2O => laurate + sn-Glycero-3-phosphoethanolamine + H+  (cytosol)
   Genes: WP_000487648.1 or A195_RS05940

190. Lysophospholipase L2 (2-acylglycerophosphoethanolamine, n-C14:0) (LPLIPAL2E140), EC 3.1.1.5
   2-Acyl-sn-glycero-3-phosphoethanolamine (n-C14:0) + H2O => sn-Glycero-3-phosphoethanolamine + H+ + tetradecanoate (n-C14:0)  (cytosol)
   Genes: A195_RS05940 or WP_000487648.1

191. Lysophospholipase L2 (2-acylglycerophosphoethanolamine, n-C14:1) (LPLIPAL2E141), EC 3.1.1.5
   2-Acyl-sn-glycero-3-phosphoethanolamine (n-C14:1) + H2O => sn-Glycero-3-phosphoethanolamine + H+ + tetradecenoate (n-C14:1)  (cytosol)
   Genes: A195_RS05940 or WP_000487648.1

192. Lysophospholipase L2 (2-acylglycerophosphoethanolamine, n-C16:0) (LPLIPAL2E160), EC 3.1.1.5
   2-Acyl-sn-glycero-3-phosphoethanolamine (n-C16:0) + H2O => sn-Glycero-3-phosphoethanolamine + H+ + Hexadecanoate (n-C16:0)  (cytosol)
   Genes: A195_RS05940 or WP_000487648.1

193. Lysophospholipase L2 (2-acylglycerophosphoethanolamine, n-C16:1) (LPLIPAL2E161), EC 3.1.1.5
   2-Acyl-sn-glycero-3-phosphoethanolamine (n-C16:1) + H2O => sn-Glycero-3-phosphoethanolamine + H+ + Hexadecenoate (n-C16:1)  (cytosol)
   Genes: A195_RS05940 or WP_000487648.1

194. Lysophospholipase L2 (2-acylglycerophosphoethanolamine, n-C18:0) (LPLIPAL2E180), EC 3.1.1.5
   2-Acyl-sn-glycero-3-phosphoethanolamine (n-C18:0) + H2O => sn-Glycero-3-phosphoethanolamine + H+ + octadecanoate (n-C18:0)  (cytosol)
   Genes: A195_RS05940 or WP_000487648.1

195. Lysophospholipase L2 (2-acylglycerophosphoethanolamine, n-C18:1) (LPLIPAL2E181), EC 3.1.1.5
   2-Acyl-sn-glycero-3-phosphoethanolamine (n-C18:1) + H2O => sn-Glycero-3-phosphoethanolamine + H+ + octadecenoate (n-C18:1)  (cytosol)
   Genes: WP_000487648.1 or A195_RS05940

196. Lysophospholipase L2 (2-acylglycerophosphoglycerol, n-C12:0) (LPLIPAL2G120), EC 3.1.1.5
   2-Acyl-sn-glycero-3-phosphoglycerol (n-C12:0) + H2O => laurate + Glycerophosphoglycerol + H+  (cytosol)
   Genes: A195_RS05940 or WP_000487648.1

197. Lysophospholipase L2 (2-acylglycerophosphoglycerol, n-C14:0) (LPLIPAL2G140), EC 3.1.1.5
   2-Acyl-sn-glycero-3-phosphoglycerol (n-C14:0) + H2O => Glycerophosphoglycerol + H+ + tetradecanoate (n-C14:0)  (cytosol)
   Genes: A195_RS05940 or WP_000487648.1

198. Lysophospholipase L2 (2-acylglycerophosphoglycerol, n-C14:1) (LPLIPAL2G141), EC 3.1.1.5
   2-Acyl-sn-glycero-3-phosphoglycerol (n-C14:1) + H2O => Glycerophosphoglycerol + H+ + tetradecenoate (n-C14:1)  (cytosol)
   Genes: WP_000487648.1 or A195_RS05940

199. Lysophospholipase L2 (2-acylglycerophosphoglycerol, n-C16:0) (LPLIPAL2G160), EC 3.1.1.5
   2-Acyl-sn-glycero-3-phosphoglycerol (n-C16:0) + H2O => Glycerophosphoglycerol + H+ + Hexadecanoate (n-C16:0)  (cytosol)
   Genes: A195_RS05940 or WP_000487648.1

200. Lysophospholipase L2 (2-acylglycerophosphoglycerol, n-C16:1) (LPLIPAL2G161), EC 3.1.1.5
   2-Acyl-sn-glycero-3-phosphoglycerol (n-C16:1) + H2O => Glycerophosphoglycerol + H+ + Hexadecenoate (n-C16:1)  (cytosol)
   Genes: A195_RS05940 or WP_000487648.1

201. Lysophospholipase L2 (2-acylglycerophosphoglycerol, n-C18:0) (LPLIPAL2G180), EC 3.1.1.5
   2-Acyl-sn-glycero-3-phosphoglycerol (n-C18:0) + H2O => Glycerophosphoglycerol + H+ + octadecanoate (n-C18:0)  (cytosol)
   Genes: A195_RS05940 or WP_000487648.1

202. Lysophospholipase L2 (2-acylglycerophosphoglycerol, n-C18:1) (LPLIPAL2G181), EC 3.1.1.5
   2-Acyl-sn-glycero-3-phosphoglycerol (n-C18:1) + H2O => Glycerophosphoglycerol + H+ + octadecenoate (n-C18:1)  (cytosol)
   Genes: WP_000487648.1 or A195_RS05940

203. Serine-phosphoethanolamine ethanolaminephosphohydrolase (SERPEAPH)
   H2O + Serine phosphoethanolamine <=> O-phosphonatoethanaminium(1-) + H+ + L-serine  (cytosol)
   Genes: A195_RS10015

204. Phosphoethanolamine Cytidyltransferase (PETHCT), EC 2.7.7.14
   CTP + O-phosphonatoethanaminium(1-) + H+ => CDP-ethanolamine(1-) + Diphosphate  (cytosol)
   Genes: A195_RS23425

205. Alkyl Acylglycerol Phosphoethanolamine Transferase (AGLPET)
   1-alkyl 2-acylglycerol + CDP-ethanolamine(1-) + H+ => 1-alkyl 2-acylglycerol 3-phosphoethanolamine + CMP + H2O  (cytosol)
   Genes: A195_RS02520 or WP_000964122.1

206. S-Adenosyl-L-Methionine:Ethanolamine-Phosphate N-Methyltransferase (r0480), EC 2.1.1.103
   S-Adenosyl-L-methionine + O-phosphonatoethanaminium(1-) <=> N-methylethanolaminium phosphate(1-) + S-Adenosyl-L-homocysteine + H+  (cytosol)
   Genes: WP_000139073.1

207. CTP:N-methylethanolamine-phosphate cytidylyltransferase (MEAPCT)
   N-methylethanolaminium phosphate(1-) + CTP + H+ <=> CDP-N-methylethanolamine + Diphosphate  (cytosol)
   Genes: WP_000246141.1 or A195_RS11870